E_coli_UTI89 (behzadk/ParaGEM): Glycine and Serine Metabolism
Organism: an organism or community that the file does not name
13 reactions and 22 genes.
The model file names no subsystems; reactions are grouped by the subsystem or pathway that their identifiers have in BiGG, VMH, KEGG or MetaCyc, so a group may be only a fragment of its pathway.

reaction | equation | compartment | EC | gene rule | PMID
DSERDHr: D-serine dehydrogenase | NADP+ + D-Serine <-> 2-Aminomalonate semialdehyde + H+ + NADPH | cytosol | - | ABE07240_1 | -
LSERDHr: L-serine dehydrogenase | NADP+ + L-Serine <-> 2-Aminomalonate semialdehyde + H+ + NADPH | cytosol | 1.1.1.276 | ABE07240_1 | -
GLYCK2: Glycerate kinase | ATP + (R)-Glycerate -> D-Glycerate 2-phosphate + ADP + H+ | cytosol | 2.7.1.31 | ABE09001_1 or ABE10432_1 | -
PGCD: Phosphoglycerate dehydrogenase | 3-Phospho-D-glycerate + NAD+ -> 3-Phosphohydroxypyruvate + H+ + NADH | cytosol | 1.1.1.95 | ABE08661_1 or ABE08747_1 or ABE09403_1 | -
PSERT: Phosphoserine transaminase | 3-Phosphohydroxypyruvate + L-Glutamate -> 2-Oxoglutarate + O-Phospho-L-serine | cytosol | 2.6.1.52 | ABE06463_1 | -
PSP_L: Phosphoserine phosphatase (L-serine) | H2O + O-Phospho-L-serine -> Phosphate + L-Serine | cytosol | 3.1.3.3 | ABE09326_1 or ABE10559_1 | -
GHMT2r: Glycine hydroxymethyltransferase, reversible | L-Serine + 5,6,7,8-Tetrahydrofolate <-> Glycine + H2O + 5,10-Methylenetetrahydrofolate | cytosol | 2.1.2.1 | ABE08330_1 | -
GLYAT: Glycine C-acetyltransferase | Acetyl-CoA + Glycine <-> L-2-Amino-3-oxobutanoate + CoA | cytosol | 2.3.1.37 | ABE08847_1 or ABE09591_1 | -
SERD_L: L-serine deaminase | L-Serine -> Ammonium + Pyruvate | cytosol | 4.3.1.19 | ABE07486_1 or ABE08620_1 or ABE08993_1 or ABE09688_1 or ABE09749_1 | -
PSP_Lpp: Phospho-L-serine phosphatase (periplasmic) | H2O + O-Phospho-L-serine -> Phosphate + L-Serine | periplasm | 3.1.3.3 | ABE10049_1 | -
SARCOX: Sarcosine oxidase | H2O + O2 + Sarcosine -> Formaldehyde + Glycine + Hydrogen peroxide | cytosol | 1.5.3.1 | ABE06666_1 | -
SERD_D: D-serine deaminase | D-Serine -> Ammonium + Pyruvate | cytosol | 4.3.1.18 | ABE08163_1 or ABE10358_1 | -
THRD: L-threonine dehydrogenase | NAD+ + L-Threonine -> L-2-Amino-3-oxobutanoate + H+ + NADH | cytosol | 1.1.1.103 | ABE09590_1 | -